One subsystem of The Consensus Genome-Scale Metabolic Model of Yeast (hongzhonglu/digital_cell_course), a genome-scale metabolic model of Saccharomyces cerevisiae S288C: 30 reactions and 21 genes.

reaction | equation | compartment | EC | gene rule | PMID
aspartate kinase | ATP + L-aspartate -> 4-phospho-L-aspartate + ADP | cytoplasm | 2.7.2.4 | HOM3 | 9315655
aspartate-semialdehyde dehydrogenase | 4-phospho-L-aspartate + H+ + NADPH -> L-aspartate 4-semialdehyde + NADP(+) + phosphate | cytoplasm | 1.2.1.11 | HOM2 | 2570346
homoserine dehydrogenase (NADH) | H+ + L-aspartate 4-semialdehyde + NADH -> L-homoserine + NAD | cytoplasm | 1.1.1.3 | HOM6 | 8500624, 11341914
homoserine kinase | ATP + L-homoserine -> ADP + H+ + O-phospho-L-homoserine | cytoplasm | 2.7.1.39 | THR1 | 8973190
threonine synthase | H2O + O-phospho-L-homoserine -> L-threonine + phosphate | cytoplasm | 4.2.3.1 | THR4 | 8082795
L-threonine deaminase | L-threonine -> 2-oxobutanoate + ammonium | cytoplasm | 4.3.1.17, 4.3.1.19 | CHA1 | 1628804
homoserine dehydrogenase (NADP) | H+ + L-aspartate 4-semialdehyde + NADPH -> L-homoserine + NADP(+) | cytoplasm | 1.1.1.3 | HOM6 | 8500624
L-allo-threonine dehydrogenase | L-allothreonine + NADP(+) <-> H+ + L-2-amino-3-oxobutanoate + NADPH | cytoplasm | 1.1.1.381 | ORA1 | 12535615
glycine C-acetyltransferase | CoA + L-2-amino-3-oxobutanoate -> acetyl-CoA + L-glycine | cytoplasm | - | - | 3086094
glycine hydroxymethyltransferase | L-serine + THF <-> 5,10-methylenetetrahydrofolate + H2O + L-glycine | cytoplasm | 2.1.2.1 | SHM2 | 8852837
L-2-amino-3-oxobutanoate decarboxylation (spontaneous) | H+ + L-2-amino-3-oxobutanoate -> aminoacetone + CO2 | cytoplasm | - | - | -
Aminoacetone:oxygen oxidoreductase(deaminating)(flavin-containing) | aminoacetone + H2O + oxygen -> ammonium + hydrogen peroxide + methylglyoxal | cytoplasm | - | - | 3086094
L-serine dehydrogenase | L-serine + NADP(+) -> H+ + L-alpha-formylglycine + NADPH | cytoplasm | 1.1.1.381 | ORA1 | 12535615
glycine hydroxymethyltransferase | L-serine + THF <-> 5,10-methylenetetrahydrofolate + H2O + L-glycine | mitochondrion | 2.1.2.1 | SHM1 | 22672422, 8852837
glycine cleavage system | L-glycine + NAD + THF -> 5,10-methylenetetrahydrofolate + ammonium + CO2 + NADH | mitochondrion | 1.4.4.2, 1.8.1.4, 2.1.2.10 | GCV3 and GCV1 and LPD1 and GCV2 | -
glycine-cleavage complex (lipoamide) | H+ + L-glycine + lipoamide -> CO2 + S(8)-aminomethyldihydrolipoamide | mitochondrion | 1.4.4.2, 1.8.1.4, 2.1.2.10 | GCV3 and GCV1 and LPD1 and GCV2 | -
glycine-cleavage system (lipoamide) | S(8)-aminomethyldihydrolipoamide + THF -> 5,10-methylenetetrahydrofolate + ammonium + dihydrolipoamide | mitochondrion | 1.4.4.2, 1.8.1.4, 2.1.2.10 | GCV3 and GCV1 and LPD1 and GCV2 | -
glycine-cleavage complex (lipoamide) | dihydrolipoamide + NAD -> H+ + lipoamide + NADH | mitochondrion | 1.2.4.2, 1.4.4.2, 1.8.1.4, 2.1.2.10, 2.3.1.61 | (GCV3 and GCV1 and LPD1 and GCV2) or (KGD2 and LPD1 and KGD1) | -
glycine-cleavage complex (lipoylprotein) | L-glycine + lipoylprotein -> CO2 + S(8)-aminomethyldihydrolipoylprotein | mitochondrion | 1.4.4.2, 1.8.1.4, 2.1.2.10 | GCV3 and GCV1 and LPD1 and GCV2 | -
glycine-cleavage complex (lipoylprotein) | H+ + S(8)-aminomethyldihydrolipoylprotein + THF -> 5,10-methylenetetrahydrofolate + ammonium + dihydrolipoylprotein | mitochondrion | 1.4.4.2, 1.8.1.4, 2.1.2.10 | GCV3 and GCV1 and LPD1 and GCV2 | -
glycine-cleavage complex (lipoylprotein) | dihydrolipoylprotein + NAD -> H+ + lipoylprotein + NADH | mitochondrion | 1.4.4.2, 1.8.1.4, 2.1.2.10 | GCV3 and GCV1 and LPD1 and GCV2 | -
L-threonine deaminase | L-threonine -> 2-oxobutanoate + ammonium | mitochondrion | 4.3.1.19 | ILV1 | 3289762
phosphoglycerate dehydrogenase | 3-phosphonato-D-glycerate(3-) + NAD -> 3-phospho-hydroxypyruvate + H+ + NADH | cytoplasm | 1.1.1.399, 1.1.1.95 | SER3 or SER33 | 12525494
phosphoserine transaminase | 3-phospho-hydroxypyruvate + L-glutamate -> 2-oxoglutarate + 3-phospho-serine | cytoplasm | 2.6.1.52 | SER1 | 8017107
phosphoglycerate dehydrogenase | NAD + 2-hydroxyglutarate <-> 2-oxoglutarate + H+ + NADH | cytoplasm | 1.1.1.95 | SER33 or SER3 | -
phosphoserine phosphatase (L-serine) | 3-phospho-serine + H2O -> L-serine + phosphate | cytoplasm | 3.1.3.3 | SER2 | 1326413
L-serine deaminase | L-serine -> ammonium + pyruvate | cytoplasm | 4.3.1.17, 4.3.1.19 | CHA1 | 2194168
acid phosphatase / phosphotransferase | H2O + O-phospho-L-threonine -> L-threonine + phosphate | cytoplasm | 3.1.3.- | - | -
D-O-Phosphoserine phosphohydrolase | H2O + O-phosphonatooxy-D-serine(2-) <-> phosphate + D-Serine | cytoplasm | 3.1.3.3 | - | -
D-serine ammonia-lyase | D-Serine -> ammonium + pyruvate | cytoplasm | 4.3.1.18 | DSD1 | -

Genes: HOM3, HOM2, GCV3, GCV1, LPD1, GCV2, SHM2, SHM1, KGD2, KGD1, HOM6, THR1, ORA1, CHA1, ILV1, SER3, SER33, SER2, SER1, THR4, DSD1

Subsystem: Glycine, serine and threonine metabolism